SRR9220414.asm1 (Gibbons-Lab/2021_microbiome_course_data): Iron uptake and metabolism
Organism: an organism or community that the file does not name
6 reactions and 3 genes.
The model file names no subsystems; reactions are grouped by the subsystem or pathway that their identifiers have in BiGG, VMH, KEGG or MetaCyc, so a group may be only a fragment of its pathway.

1. Iron transport from ferric dicitrate via ABC system  periplasm (FE3DCIT2abcpp)
   ATP [cytosol] + Fe(III)dicitrate [periplasm] + H2O [cytosol] → ADP [cytosol] + Fe(III)dicitrate [cytosol] + H+ [cytosol] + Phosphate [cytosol]
   Genes: k141_24_9 or k141_67_7

2. Ferric dicitrate chelation (FE3DCITCH)
   2 Citrate + Iron (Fe3+) ⇌ Fe(III)dicitrate  (cytosol)
   Genes: none (spontaneous)

3. Ferrypioverdine  Pputida specific  Ton dependent transport (FE3PYOVD2tonex)
   Ferrypyoverdine P putida KT2440 specific [extracellular space] + H+ [periplasm] → Ferrypyoverdine P putida KT2440 specific [periplasm] + H+ [cytosol]

4. Ferrypyoverdine  dissociation reduction  Pputida specific (FE3PYOVDDR2)
   2 Ferrypyoverdine P putida KT2440 specific + Reduced pyrroloquinoline-quinone ⇌ 2 Fe2+ + 2 H+ + Pyrroloquinoline-quinone + 2 Pyoverdine P putida specific  (periplasm)

5. Pyoverdine export system (PYOVD2tex)
   ATP [cytosol] + H2O [cytosol] + Pyoverdine P putida specific [periplasm] → ADP [cytosol] + H+ [cytosol] + Phosphate [cytosol] + Pyoverdine P putida specific [extracellular space]
   Genes: k141_68_142

6. Ferripyoverdine complex formation  P putida KT2440 specific (FE3PYOVDL2)
   Iron (Fe3+) + Pyoverdine P putida specific ⇌ Ferrypyoverdine P putida KT2440 specific  (extracellular space)
   Genes: none (spontaneous)

Genes: k141_24_9, k141_67_7, k141_68_142